Phenylalanine, tyrosine and tryptophan biosynthesis in Legionella pneumophila str. Corby
Subsystem of 400673.7 (emmamglass/PATHGENN), a genome-scale metabolic model of Legionella pneumophila str. Corby. It holds 19 reactions and 27 genes.
The model file names no subsystems; reactions are grouped by the subsystem or pathway that their identifiers have in BiGG, VMH, KEGG or MetaCyc, so a group may be only a fragment of its pathway.
Identifiers like lpc:LPC_0078 are KEGG genes, often of other species, which seem to stand in for this genome's matching genes.

1. Dahpsyn-Rxn.N, EC 2.5.1.54, 4.1.2.15
   Phosphoenolpyruvate + D-Erythrose4-phosphate + H2O -> DAHP + Phosphate  (cytosol)
   Genes: lpc:LPC_0078 or lph:LPV_2331 or lpc:LPC_1940

2. 3-Dehydroquinate-Synthase-Rxn.D, EC 4.2.3.4
   DAHP -> Phosphate + 5-Dehydroquinate  (cytosol)
   Genes: lpc:LPC_2357

3. 3-DEHYDROQUINATE-DEHYDRATASE-RXN, EC 4.2.1.10
   5-Dehydroquinate <-> H2O + 3-Dehydroshikimate  (cytosol)
   Genes: puv:PUV_21100 or lpa:lpa_00711

4. Shikimate 5-Dehydrogenase, EC 1.1.1.25, 1.1.1.282
   NADP + Shikimate <-> 3-Dehydroshikimate + NADPH + H+  (cytosol)
   Genes: lpc:LPC_3094 or puv:PUV_21100 or ptp:RCA23_c30470

5. 3-Dehydroshikimate hydro-lyase, EC 4.2.1.118
   3-Dehydroshikimate -> Protocatechuate + H2O  (cytosol)
   Genes: mmad:MMJJ_18570

6. ATP:shikimate 3-phosphotransferase, EC 2.7.1.71
   Shikimate + ATP <-> 3-phosphoshikimate + ADP + H+  (cytosol)
   Genes: lfa:LFA_2458 or lpn:lpg0932

7. 3-Phosphoshikimate 1-Carboxyvinyltransferase, EC 2.5.1.19
   Phosphoenolpyruvate + 3-phosphoshikimate -> 5-O--1-Carboxyvinyl-3-phosphoshikimate + Phosphate  (cytosol)
   Genes: lpc:LPC_0835

8. Chorismate Synthase, EC 4.2.3.5
   5-O--1-Carboxyvinyl-3-phosphoshikimate -> Phosphate + Chorismate  (cytosol)
   Genes: lpn:lpg2303

9. ANS, EC 4.1.3.27
   Chorismate + L-Glutamine -> Anthranilate + Pyruvate + L-Glutamate + H+  (cytosol)
   Genes: lpc:LPC_1175 or lpc:LPC_2460

10. ANPRT, EC 2.4.2.18
   Anthranilate + PRPP -> PPi + H+ + N-5-phosphoribosyl-anthranilate  (cytosol)
   Genes: lpc:LPC_2461

11. Pra Isomerase, EC 5.3.1.24
   N-5-phosphoribosyl-anthranilate <-> 1-(2-carboxyphenylamino)-1-deoxyribulose 5-phosphate  (cytosol)
   Genes: lpa:lpa_01942

12. 1-(2-Carboxyphenylamino)-1-deoxy-D-ribulose-5-phosphate, EC 4.1.1.48
   1-(2-carboxyphenylamino)-1-deoxyribulose 5-phosphate + H+ -> H2O + CO2 + Indoleglycerol phosphate  (cytosol)
   Genes: lpo:LPO_0911

13. (1S,2R)-1-C-(Indol-3-Yl)Glycerol 3-Phosphate D-Glyceraldehyde-3-Phosphate-Lyase, EC 4.1.2.8, 4.2.1.20
   Indoleglycerol phosphate <-> indol + Glyceraldehyde3-phosphate  (cytosol)
   Genes: lpc:LPC_0730 or lpc:LPC_0729

14. L-Serine hydro-lyase (adding indoleglycerol-phosphate), EC 4.2.1.122, 4.2.1.20
   L-Serine + indol -> L-Tryptophan + H2O  (cytosol)
   Genes: lpc:LPC_0730 or lpc:LPC_0729

15. Chorismate Pyruvate-Lyase (Amino-Accepting; Anthranilate-Forming), EC 4.1.3.27
   NH3 + Chorismate -> H2O + Pyruvate + H+ + Anthranilate  (cytosol)
   Genes: lpc:LPC_1175 or lpc:LPC_2460

16. Chorismate Mutase, EC 5.4.99.5
   Chorismate -> Prephenate  (cytosol)
   Genes: lph:LPV_2867

17. L-arogenate:2-oxoglutarate aminotransferase, EC 2.6.1.57, 2.6.1.78
   Pretyrosine + Oxaloacetate <-> Prephenate + L-Aspartate  (cytosol)
   Genes: mdv:C5Q96_00430

18. Prephenate Dehydratase, EC 4.2.1.51, 4.2.1.91
   H+ + Prephenate -> H2O + CO2 + Phenylpyruvate  (cytosol)
   Genes: ful:C4N20_13790 or fva:FV113G1_16900 or lpc:LPC_1939 or vff:VITFI_CDS2777 or fcn:FN3523_0175

19. L-Arogenate hydro-lyase (decarboxylating), EC 4.2.1.51, 4.2.1.91
   H+ + Pretyrosine -> H2O + CO2 + L-Phenylalanine  (cytosol)
   Genes: ful:C4N20_13790 or fva:FV113G1_16900 or lpc:LPC_1939 or vff:VITFI_CDS2777 or fcn:FN3523_0175

Genes: lpc:LPC_0078, lph:LPV_2331, lpc:LPC_1940, lfa:LFA_2458, lpn:lpg0932, lpc:LPC_1175, lpc:LPC_2460, lpc:LPC_0730, lpc:LPC_0729, lpo:LPO_0911, lpa:lpa_01942, mdv:C5Q96_00430, ful:C4N20_13790, fva:FV113G1_16900, lpc:LPC_1939, vff:VITFI_CDS2777, fcn:FN3523_0175, lpc:LPC_0835, lph:LPV_2867, lpc:LPC_3094, puv:PUV_21100, ptp:RCA23_c30470, lpa:lpa_00711, lpc:LPC_2357, lpn:lpg2303, lpc:LPC_2461, mmad:MMJJ_18570